Glycerophospholipid metabolism in Lacticaseibacillus manihotivorans DSM 13343 = JCM 12514
Subsystem of Lactobacillus manihotivorans DSM 13343 = JCM 12514 (Tjmoutinho/Lactobacillus), a genome-scale metabolic model of Lacticaseibacillus manihotivorans DSM 13343 = JCM 12514. It holds 11 reactions and 11 genes.
The model file names no subsystems; reactions are grouped by the subsystem or pathway that their identifiers have in BiGG, VMH, KEGG or MetaCyc, so a group may be only a fragment of its pathway.

- H2O + Glycerophosphocholine -> H+ + Glycerol-3-phosphate + Choline in the cytosol. sn-Glycero-3-phosphocholine glycerophosphohydrolase (EC 3.1.4.2, 3.1.4.46), encoded by 1423769_._4_._peg_._2346 or 1423769_._4_._peg_._90.
- O2 + Glycerol-3-phosphate -> H2O2 + Glycerone-phosphate in the cytosol. sn-Glycerol-3-phosphate:oxygen 2-oxidoreductase (EC 1.1.3.21), encoded by 1423769_._4_._peg_._722.
- NADP + Glycerol-3-phosphate <-> NADPH + H+ + Glycerone-phosphate in the cytosol. sn-Glycerol-3-phosphate:NADP+ 2-oxidoreductase (EC 1.1.1.94), encoded by 1423769_._4_._peg_._131 or 1423769_._4_._peg_._131.
- NAD + Glycerol-3-phosphate <-> NADH + H+ + Glycerone-phosphate in the cytosol. sn-Glycerol-3-phosphate:NAD+ 2-oxidoreductase (EC 1.1.1.8, 1.1.1.94), encoded by 1423769_._4_._peg_._131 or 1423769_._4_._peg_._131.
- Glycerone-phosphate + Acyl-CoA <-> CoA + Acylglycerone phosphate in the cytosol. Acyl-CoA:glycerone-phosphate O-acyltransferase (EC 2.3.1.42), encoded by 1423769_._4_._peg_._1759 or 1423769_._4_._peg_._2490.
- FAD + H+ + Glycerol-3-phosphate <-> Glycerone-phosphate + FADH2 in the cytosol. sn-Glycerol-3-phosphate:(acceptor) 2-oxidoreductase (EC 1.1.5.3, 1.1.99.5), encoded by 1423769_._4_._peg_._1809.
- H2O + Glycerophosphoethanolamine <-> H+ + Glycerol-3-phosphate + Aminoethanol in the cytosol. sn-Glycero-3-phosphoethanolamine glycerophosphohydrolase (EC 3.1.4.2, 3.1.4.46), encoded by 1423769_._4_._peg_._2346 or 1423769_._4_._peg_._90.
- CTP + Glycerol-3-phosphate <-> PPi + CDPglycerol in the cytosol. CTP:sn-glycerol-3-phosphate cytidylyltransferase (EC 2.7.7.39), encoded by 1423769_._4_._peg_._1832.
- Aminoethanol <-> NH3 + Acetaldehyde in the cytosol. ethanolamine ammonia-lyase (acetaldehyde-forming) (EC 4.3.1.7), encoded by 1423769_._4_._peg_._1622.
- ATP + Choline <-> ADP + H+ + Phosphocholine in the cytosol. ATP:choline phosphotransferase (EC 2.7.1.32), encoded by 1423769_._4_._peg_._2164.
- CTP + Phosphoethanolamine <-> PPi + CDPethanolamine in the cytosol. CTP:ethanolamine-phosphate cytidylyltransferase (EC 2.7.7.14), encoded by 1423769_._4_._peg_._2314.

Genes: 1423769_._4_._peg_._1622, 1423769_._4_._peg_._722, 1423769_._4_._peg_._131, 1423769_._4_._peg_._2346, 1423769_._4_._peg_._90, 1423769_._4_._peg_._2314, 1423769_._4_._peg_._2164, 1423769_._4_._peg_._1759, 1423769_._4_._peg_._2490, 1423769_._4_._peg_._1809, 1423769_._4_._peg_._1832